De Novo Triacylglycerol Biosynthesis TG(a-25:0/17:0/i-12:0) (SMP0103460, PW104500)

Organism: Mus musculus
Category: Metabolic

Summary
A triglyceride (TG, triacylglycerol, TAG, or triacylglyceride) is an ester derived from glycerol and three fatty acids. Triglycerides are the main constituents of body fat in humans and other animals, as well as vegetable fat. They are also present in the blood to enable the bidirectional transference of adipose fat and blood glucose from the liver, and are a major component of human skin oils (Wikipedia). De novo biosynthesis of triglycerides is also known as the phosphatidic acid pathway, and it is mainly associated with the liver and adipose tissue. All membrane-localized enzymes are coloured dark green in the image. First, dihydroxyacetone phosphate (or glycerone phosphate) from glycolysis is used by the cytosolic enzyme glycerol-3-phosphate dehydrogenase [NAD(+)] to synthesize sn-glycerol 3-phosphate. Second, the mitochondrial outer membrane enzyme glycerol-3-phosphate acyltransferase esterifies an acyl-group to the sn-1 position of sn-glycerol 3-phosphate to form 1-acyl-sn-glycerol 3-phosphate (lysophosphatidic acid or LPA). The next three steps are localized to the endoplasmic reticulum membrane. The enzyme 1-acyl-sn-glycerol-3-phosphate acyltransferase converts LPA into phosphatidic acid (1,2-diacyl-sn-glycerol 3-phosphate) by esterifying an acyl-group to the sn-2 position of the glycerol backbone. Next, magnesium-dependent phosphatidate phosphatase catalyzes the conversion of phosphatidic acid into diacylglycerol. Last, the enzyme diacylglycerol O-acyltransferase synthesizes triacylglycerol from diacylglycerol and a fatty acyl-CoA.

Proteins
Diacylglycerol O-acyltransferase 1 (Dgat1, Q9Z2A7); Glycerol-3-phosphate acyltransferase 1, mitochondrial (Gpam, Q61586); Phosphatidate phosphatase LPIN1 (Lpin1, Q91ZP3); 1-acyl-sn-glycerol-3-phosphate acyltransferase beta (Agpat2, Q8K3K7); Glycerol-3-phosphate dehydrogenase [NAD(+)], cytoplasmic (Gpd1, P13707)

Metabolites
Anteisopentacosanoyl-CoA; Coenzyme A; DG(a-25:0/17:0/0:0); Dihydroxyacetone phosphate; Glycerol 3-phosphate; Heptadecanoyl-CoA; Hydrogen Ion; Isododecanoyl-CoA; LPA(a-25:0/0:0); NAD; NADH; PA(a-25:0/17:0); Phosphate; TG(a-25:0/17:0/i-12:0); Water

Reactions
1. NADH + Dihydroxyacetone phosphate + Hydrogen Ion => NAD + Glycerol 3-phosphate; enzyme: Glycerol-3-phosphate dehydrogenase [NAD(+)], cytoplasmic (Gpd1)
2. Anteisopentacosanoyl-CoA + Glycerol 3-phosphate => Coenzyme A + LPA(a-25:0/0:0); enzyme: Glycerol-3-phosphate acyltransferase 1, mitochondrial (Gpam)
3. Transport: LPA(a-25:0/0:0) [Mitochondrial Outer Membrane] => LPA(a-25:0/0:0) [Endoplasmic Reticulum Membrane]
4. LPA(a-25:0/0:0) + Heptadecanoyl-CoA => Coenzyme A + PA(a-25:0/17:0); enzyme: 1-acyl-sn-glycerol-3-phosphate acyltransferase beta (Agpat2)
5. Water + PA(a-25:0/17:0) => DG(a-25:0/17:0/0:0) + Phosphate; enzyme: Phosphatidate phosphatase LPIN1 (Lpin1)
6. DG(a-25:0/17:0/0:0) + Isododecanoyl-CoA => Coenzyme A + TG(a-25:0/17:0/i-12:0); enzyme: Diacylglycerol O-acyltransferase 1 (Dgat1)

Linked pathways
Glycolysis via Dihydroxyacetone phosphate